Folate biosynthesis in an organism or community that the file does not name
Subsystem of GCF_964063355.1_Latilactobacillus_curvatus_CIRM-BIA2781_protein_gapfilled_noO2_appliedMedium (Shinzen31/models_gapfilled), a genome-scale metabolic model of an organism or community that the file does not name. It holds 6 reactions and 3 genes.
The model file names no subsystems; reactions are grouped by the subsystem or pathway that their identifiers have in BiGG, VMH, KEGG or MetaCyc, so a group may be only a fragment of its pathway.

reaction | equation | compartment | EC | gene rule | PMID
rxn15454_c0: Tetrahydrofolyl-[Glu](n):L-glutamate gamma-ligase (ADP-forming) | ATP + L-Glutamate <=> ADP + Phosphate + THF-L-glutamate | cytosol | 6.3.2.17 | - | -
rxn06628_c0: tetrahydropteroyl-poly-gamma-glutamate gamma-glutamylhydrolase | THF-L-glutamate <=> Tetrahydrofolate + Poly-L-glutamate | cytosol | 3.4.19.9 | - | -
rxn00689_c0: Tetrahydrofolate:L-glutamate gamma-ligase (ADP-forming) | ATP + L-Glutamate + Tetrahydrofolate => ADP + Phosphate + H+ + THF-L-glutamate | cytosol | 6.3.2.17 | WP_004270682.1 | -
rxn01603_c0: 7,8-dihydropteroate:L-glutamate ligase (ADP-forming) | Dihydropteroate + ATP + L-Glutamate => ADP + Phosphate + H+ + Dihydrofolate | cytosol | 6.3.2.12, 6.3.2.17 | WP_004270682.1 and WP_004270682.1 | -
rxn03421_c0: 2,5-Diaminopyrimidine nucleoside triphosphate mutase | 2,5-Diaminopyrimidine nucleoside triphosphate <=> 2,5-Diamino-6-(5'-triphosphoryl-3',4'-trihydroxy-2'-oxopentyl)- amino-4-oxopyrimidine | cytosol | 3.5.4.16 | WP_367369933.1 | -
rxn03174_c0: 2-Amino-4-hydroxy-6-(erythro-1,2,3-trihydroxypropyl) dihydropteridine triphosphate hydrolase | 2,5-Diamino-6-(5'-triphosphoryl-3',4'-trihydroxy-2'-oxopentyl)- amino-4-oxopyrimidine => 7,8-Dihydroneopterin 3'-triphosphate + H2O | cytosol | 3.5.4.16 | WP_223315789.1 | -